# Cardiolipin Biosynthesis CL(16:0/16:0/i-24:0/a-25:0) (SMP0301628)

Organism: Mus musculus
Category: Metabolite Pathway / Metabolic

## Summary
Cardiolipin (CL) is an important component of the inner mitochondrial membrane where it constitutes about 20% of the total lipid composition. It is essential for the optimal function of numerous enzymes that are involved in mitochondrial energy metabolism (Wikipedia). Cardiolipin biosynthesis occurs mainly in the mitochondria, but there also exists an alternative synthesis route for CDP-diacylglycerol that takes place in the endoplasmic reticulum. This second route may supplement this pathway. All membrane-localized enzymes are coloured dark green in the image. First, dihydroxyacetone phosphate (or glycerone phosphate) from glycolysis is used by the cytosolic enzyme glycerol-3-phosphate dehydrogenase [NAD(+)] to synthesize sn-glycerol 3-phosphate. Second, the mitochondrial outer membrane enzyme glycerol-3-phosphate acyltransferase esterifies an acyl-group to the sn-1 position of sn-glycerol 3-phosphate to form 1-acyl-sn-glycerol 3-phosphate (lysophosphatidic acid or LPA). Third, the enzyme 1-acyl-sn-glycerol-3-phosphate acyltransferase converts LPA into phosphatidic acid (PA or 1,2-diacyl-sn-glycerol 3-phosphate) by esterifying an acyl-group to the sn-2 position of the glycerol backbone. PA is then transferred to the inner mitochondrial membrane to continue cardiolipin synthesis. Fourth, magnesium-dependent phosphatidate cytidylyltransferase catalyzes the conversion of PA into CDP-diacylglycerol. Fifth, CDP-diacylglycerol--glycerol-3-phosphate 3-phosphatidyltransferase synthesizes phosphatidylglycerophosphate (PGP). Sixth, phosphatidylglycerophosphatase and protein-tyrosine phosphatase dephosphorylates PGP to form phosphatidylglycerol (PG). Last, cardiolipin synthase catalyzes the synthesis of cardiolipin by transferring a phosphatidyl group from a second CDP-diacylglycerol to PG. It requires a divalent metal cation cofactor.

## References
PMID 3027100, PMID 3755721, PMID 3015943, PMID 1721057, PMID 16682971, PMID 16141072